bin_086 (David-Lee86/min-com-choc): D-myo-inositol-5-phosphate metabolism
Organism: an organism or community that the file does not name
4 reactions and 2 genes.

reaction | equation | compartment | EC | gene rule | PMID
RXN-10958 | 1-phosphatidyl-1D-myo-inositol 3,5-bisphosphate + H2O => a 1-phosphatidyl-1D-myo-inositol 5-phosphate + phosphate | cytosol | - | (bin_086_contig5_194216_194680_-) or (bin_086_contig5_194768_195745_-) | -
1-phosphatidylinositol-5-phosphate 4-kinase | a 1-phosphatidyl-1D-myo-inositol 5-phosphate + ATP => a 1-phosphatidyl-1D-myo-inositol 4,5-bisphosphate + ADP + H+ | cytosol | - | - | -
1-phosphatidyl-1D-myo-inositol-4,5-bisphosphate 4-phosphohydrolase | a 1-phosphatidyl-1D-myo-inositol 4,5-bisphosphate + H2O => a 1-phosphatidyl-1D-myo-inositol 5-phosphate + phosphate | cytosol | - | - | -
1-phosphatidyl-1D-myo-inositol-4,5-bisphosphate inositoltrisphosphohydrolase | a 1-phosphatidyl-1D-myo-inositol 4,5-bisphosphate + H2O => a 1,2-diacyl-sn-glycerol + D-myo-inositol (1,4,5)-trisphosphate + H+ | cytosol | - | - | -